TETRAHYDROBIOPTERIN METABOLISM in an organism or community that the file does not name
Subsystem of reduced_model_S29 (LewisLabUCSD/iCHO3K), a genome-scale metabolic model of an organism or community that the file does not name. It holds 12 reactions and 6 genes.

1. 6,7-dihydropteridine reductase (DHPR), EC 1.5.1.34
   H+ + NADH + 6,7-dihydrobiopterin => NAD+ + tetrahydrobiopterin  (cytosol)
   Genes: Qdpr

2. NADPH:6,7-dihydropteridine oxidoreductase Folate biosynthesis EC:1.5.1.34 (r0398)
   H+ + NADPH + 6,7-dihydrobiopterin <=> NADP+ + tetrahydrobiopterin  (cytosol)
   Genes: Qdpr

3. GTP cyclohydrolase I (GTPCI), EC 3.5.4.16
   h2o + gtp c10h12n5o14p3 => H+ + formate + 2-amino-4-hydroxy-6-(erythro-1,2,3-trihydroxypropyl)dihydropteridine triphosphate  (cytosol)
   Genes: Gch1

4. 6-pyruvoyltetrahydropterin synthase (PTHPS), EC 4.2.3.12
   2-amino-4-hydroxy-6-(erythro-1,2,3-trihydroxypropyl)dihydropteridine triphosphate => inorganic triphosphate + 6-pyruvoyl-5,6,7,8-tetrahydropterin  (cytosol)
   Genes: Pts

5. sepiapterin reductase (SPR), EC 1.1.1.153
   2 H+ + 2 NADPH + 6-pyruvoyl-5,6,7,8-tetrahydropterin => 2 NADP+ + tetrahydrobiopterin  (cytosol)
   Genes: Spr

6. 2-Amino-4-hydroxy-6-(erythro-1,2,3-trihydroxypropyl) dihydropteridine triphosphate 7,8-8,9-dihydrolase Folate biosynthesis EC:3.5.4.16 (r0708)
   4 H+ + h2o + 2-amino-4-hydroxy-6-(erythro-1,2,3-trihydroxypropyl)dihydropteridine triphosphate <=> 2,5-diamino-6-(5-triphosphoryl-3,4-trihydroxy-2-oxopentyl)- amino-4-oxopyrimidine  (cytosol)
   Genes: Gch1

7. 2,5-diaminopyrimidine nucleoside triphosphate mutase EC:3.5.4.16 (r0777)
   2,5-diaminopyrimidine nucleoside triphosphate <=> 2,5-diamino-6-(5-triphosphoryl-3,4-trihydroxy-2-oxopentyl)- amino-4-oxopyrimidine  (cytosol)
   Genes: Gch1

8. GTP cyclohydrolase I, nuclear (GTPCIn), EC 3.5.4.16
   h2o + gtp c10h12n5o14p3 => H+ + formate + 7,8-dihydroneopterin 3'-triphosphate(4-)  (nucleus)
   Genes: Gch1

9. 6-pyruvoyltetrahydropterin synthase, nuclear (PTHPSn), EC 4.2.3.12
   7,8-dihydroneopterin 3'-triphosphate(4-) => triphosphate(4-) + 6-pyruvoyl-5,6,7,8-tetrahydropterin  (nucleus)
   Genes: Pts

10. sepiapterin reductase, nuclear (SPRn), EC 1.1.1.153
   2 H+ + 2 nadph(-4) + 6-pyruvoyl-5,6,7,8-tetrahydropterin => 2 nadp(-3) + tetrahydrobiopterin  (nucleus)
   Genes: Spr

11. RE0830 (RE0830C)
   tetrahydrobiopterin-4a-carbinolamine <=> h2o + 7,8-dihydrobiopterin  (cytosol)
   Genes: Pcbd1 or Pcbd2

12. GTP 7,8-8,9-dihydrolase (r0120), EC 3.5.4.16
   4 H+ + h2o + gtp c10h12n5o14p3 => formamidopyrimidine nucleoside triphosphate  (cytosol)
   Genes: Gch1

Genes: Qdpr, Gch1, Pts, Pcbd1, Pcbd2, Spr